Transport [c, er] in Saccharomyces cerevisiae S288C
Subsystem of Model Exported from COBRA Toolbox (hongzhonglu/yeast_GEM_multi_omics_analysis), a genome-scale metabolic model of Saccharomyces cerevisiae S288C. It holds 28 reactions and 4 genes.

1. 1D-myo-inositol 1-phosphate transport (r_1562)
   1D-myo-inositol 1-phosphate (s_0127) ⇌ 1D-myo-inositol 1-phosphate (s_0126)  (cytoplasm)

2. ADP transport (r_1645)
   ADP (s_0394) ⇌ ADP (s_0395)  (cytoplasm)

3. ATP transport (r_1661)
   ATP (s_0434) ⇌ ATP (s_0435)  (cytoplasm)

4. CO2 transport (r_1691)
   CO2 (s_0456) ⇌ CO2 (s_0457)  (cytoplasm)

5. coenzyme A transport (r_1698)
   CoA (s_0529) ⇌ CoA (s_0530)  (cytoplasm)

6. dolichol phosphate transport (r_1748)
   dolichyl phosphate (s_0645) ⇌ dolichyl phosphate (s_0646)  (cytoplasm)

7. ergosta-5,6,22,24,(28)-tetraen-3beta-ol transport (r_1754)
   ergosta-5,7,22,24(28)-tetraen-3beta-ol (s_0662) ⇌ ergosta-5,7,22,24(28)-tetraen-3beta-ol (s_0663)  (cytoplasm)

8. ergosterol transport (r_1758)
   ergosterol (s_0667) ⇌ ergosterol (s_0666)  (cytoplasm)

9. H+ diffusion (r_1825)
   H+ (s_0794) ⇌ H+ (s_0795)  (cytoplasm)

10. hexacosanoyl-CoA transport (r_1833)
   hexacosanoyl-CoA (s_0816) ⇌ hexacosanoyl-CoA (s_0817)  (cytoplasm)

11. mannan transport (r_1932)
   mannan (s_1107) ⇌ mannan (s_1108)  (cytoplasm)

12. NADP(+) transport (r_1963)
   NADP(+) (s_1207) ⇌ NADP(+) (s_1208)  (cytoplasm)

13. NADPH transport (r_1964)
   NADPH (s_1212) ⇌ NADPH (s_1213)  (cytoplasm)

14. O2 transport (r_1977)
   oxygen (s_1275) ⇌ oxygen (s_1276)  (cytoplasm)

15. palmitoyl-CoA transport (r_1995)
   palmitoyl-CoA (s_1302) ⇌ palmitoyl-CoA (s_1303)  (cytoplasm)

16. squalene transport (r_2053)
   squalene (s_1447) ⇌ squalene (s_1448)  (cytoplasm)

17. squalene-2,3-epoxide transport (r_2054)
   (S)-2,3-epoxysqualene (s_0038) ⇌ (S)-2,3-epoxysqualene (s_0037)  (cytoplasm)

18. tetracosanoyl-CoA transport (r_2063)
   tetracosanoyl-CoA (s_1479) ⇌ tetracosanoyl-CoA (s_1480)  (cytoplasm)

19. water diffusion (r_2094)
   H2O (s_0803) ⇌ H2O (s_0804)  (cytoplasm)
   Genes: AQY2 [YLL052C] or AQY1 [YPR192W]

20. long-chain base transport (r_4055)
   long-chain base backbone (s_3726) → long-chain base backbone (s_3727)  (cytoplasm)
   Note: pseudo-reaction part of the SLIMEr formalism (PR #112); units in mg/gDWh

21. long-chain base phosphate transport (r_4056)
   long-chain base phosphate backbone (s_3728) → long-chain base phosphate backbone (s_3729)  (cytoplasm)
   Note: pseudo-reaction part of the SLIMEr formalism (PR #112); units in mg/gDWh

22. Manganese-transporting ATPase 1 (EC 3.6.3.-) (r_4181)
   ATP + H2O + Mn(2+) ⇌ ADP + H+ + phosphate + Mn(2+)  (cytoplasm)
   Genes: SPF1 [YEL031W]
   Note: added after new annotation (PR #142)

23. Putative sulfate transporter YPR003C (r_4329)
   sulphate (s_1467) ⇌ sulphate (s_4016)  (cytoplasm)
   Genes: YPR003C
   Note: added after new annotation (PR #142)

24. acetate transport (r_4602)
   acetate (s_0362) ⇌ acetate (s_0363)  (cytoplasm)

25. O-phosphoethanolamine transport (r_4606)
   H+ (s_0794) + O-phosphoethanolamine (s_1239) ⇌ H+ (s_0795) + O-phosphoethanolamine (s_1240)  (cytoplasm)

26. UMP transport (r_4616)
   UMP (s_1545) ⇌ UMP (s_3781)  (cytoplasm)

27. glutathione transport (r_4618)
   glutathione (s_0750) ⇌ glutathione (s_3831)  (cytoplasm)

28. UDP-D-glucose transport (r_4627)
   UDP-D-glucose (s_1543) ⇌ UDP-D-glucose (s_4015)  (cytoplasm)

Genes: AQY2, AQY1, SPF1, YPR003C